Galactose metabolism in Escherichia coli KTE115
Subsystem of AGORA2 Escherichia coli KTE115, a genome-scale metabolic model of Escherichia coli KTE115, version 2.01. It holds 15 reactions and 23 genes.

1. galactose-6-phosphate isomerase (GAL6PI), EC 5.3.1.26
   6-Phospho-D-galactose <=> D-Tagatose 6-phosphate  (cytosol)
   Genes: WP_001596511.1 or A1Y1_RS00685

2. Galactitol-1-phosphate dehydrogenase (GLTPD), EC 1.1.1.251
   Galactitol 1-phosphate + Nicotinamide adenine dinucleotide <=> proton + Nicotinamide adenine dinucleotide - reduced + D-Tagatose 6-phosphate  (cytosol)
   Genes: (A1Y1_RS12670 or WP_001595957.1) or (WP_001595957.1 or A1Y1_RS12670)

3. galactonate dehydratase (GALCTND), EC 4.2.1.6
   D-Galactonate => 2-Dehydro-3-deoxy-D-galactonate + Water  (cytosol)
   Genes: (A1Y1_RS13175 or A1Y1_RS04560) or (A1Y1_RS04560 or A1Y1_RS13175)

4. 2-dehydro-3-deoxygalactonokinase (DDGALK), EC 2.7.1.58
   2-Dehydro-3-deoxy-D-galactonate + ATP => 2-Dehydro-3-deoxy-D-galactonate 6-phosphate + ADP + proton  (cytosol)
   Genes: A1Y1_RS04550

5. 2-dehydro-3-deoxy-6-phosphogalactonate aldolase (DDPGALA), EC 4.1.2.21
   2-Dehydro-3-deoxy-D-galactonate 6-phosphate <=> Glyceraldehyde 3-phosphate + Pyruvate  (cytosol)
   Genes: A1Y1_RS04555 or A1Y1_RS07765

6. Tagatose-bisphosphate aldolase (TGBPA), EC 4.1.2.40
   D-Tagatose 1,6-biphosphate <=> Dihydroxyacetone phosphate + Glyceraldehyde 3-phosphate  (cytosol)
   Genes: A1Y1_RS07390 or A1Y1_RS08545

7. galactitol-1-phosphate:NAD+ oxidoreductase (GTLPOR)
   Galactitol 1-phosphate + Nicotinamide adenine dinucleotide <=> L-Tagatose 6-phosphate + Nicotinamide adenine dinucleotide - reduced  (cytosol)
   Genes: A1Y1_RS12670 or WP_001595957.1

8. 3-Ketolactose galactohydrolase (KLGH)
   3-Ketolactose + Water <=> 3-Keto-beta-D-galactose + beta D-glucose  (cytosol)
   Genes: A1Y1_RS22310 or WP_001550695.1

9. b-galactosidase (LACZ), EC 3.2.1.23
   Water + Lactose => D-Galactose + D-glucose  (cytosol)
   Genes: (WP_001550695.1 or A1Y1_RS22310) or (A1Y1_RS22310 or WP_001550695.1)

10. Galactokinase (GALK), EC 2.7.1.6
   ATP + D-Galactose => ADP + D-galactopyranose 1-phosphate + proton  (cytosol)
   Genes: WP_000053415.1 or A1Y1_RS20200

11. Galactose-1-Phosphate Uridylyltransferase (GALT), EC 2.7.7.10, 2.7.7.64
   D-galactopyranose 1-phosphate + proton + UTP <=> Diphosphate + UDP-D-galactose(2-)  (cytosol)
   Genes: A1Y1_RS20195 or WP_001522630.1

12. UDPglucose 4-Epimerase (UDPG4E), EC 5.1.3.2
   UDPglucose <=> UDP-D-galactose(2-)  (cytosol)
   Genes: A1Y1_RS20190 or WP_001265443.1

13. UDPglucose-Hexose-1-Phosphate Uridylyltransferase (UGLT), EC 2.7.7.12
   D-galactopyranose 1-phosphate + UDPglucose <=> D-Glucose 1-phosphate + UDP-D-galactose(2-)  (cytosol)

14. UTP-Glucose-1-Phosphate Uridylyltransferase (GALU), EC 2.7.7.9
   D-Glucose 1-phosphate + proton + UTP <=> Diphosphate + UDPglucose  (cytosol)
   Genes: A1Y1_RS12880 or A1Y1_RS17380 or WP_000718995.1

15. 1,4-Lactone hydroxyacylhydrolase (LHAH)
   1,4-Lactone + Water <=> 4-Hydroxyacid + proton  (cytosol)
   Genes: WP_000635534.1